Reactions with no subsystem in an organism or community that the file does not name (part 1 of 6)
Subsystem of bin_134 (David-Lee86/min-com-choc), a genome-scale metabolic model of an organism or community that the file does not name. It holds 701 reactions and 1714 genes.

reaction | equation | compartment | EC | gene rule | PMID
ATP-DEAMINASE-RXN: adenosine-phosphate deaminase | ATP + H2O + H+ <-> ammonium + ITP | cytosol | - | bin_134_contig325_3485_3910_- | -
RXN-12481: phosphoenolpyruvate carboxykinase | oxaloacetate + ITP <-> CO2 + phosphoenolpyruvate + IDP | cytosol | - | (bin_134_contig134_1705_1947_-) or (bin_134_contig134_2004_3248_-) | -
ADP-DEAMINASE-RXN: adenosine-phosphate deaminase | ADP + H2O + H+ <-> IDP + ammonium | cytosol | - | bin_134_contig325_3485_3910_- | -
RXN-14192 | phosphoenolpyruvate + dADP + H+ -> pyruvate + dATP | cytosol | - | bin_134_contig17_600_2114_+ | -
RXN-14195 | dATP + 2 H2O -> dAMP + 2 phosphate + 2 H+ | cytosol | - | (bin_134_contig288_3_425_+) or (bin_134_contig627_2335_2763_+) | -
RXN-14214: nucleoside-triphosphatase (dATP) | dATP + H2O -> dADP + phosphate + H+ | cytosol | - | - | -
RXN-14215: ADPase | dADP + H2O -> dAMP + phosphate + H+ | cytosol | - | - | -
RXN0-747 | dADP + an oxidized NrdH glutaredoxin-like protein + H2O <-> ADP + a reduced NrdH glutaredoxin-like protein | cytosol | - | (bin_134_contig587_15456_16211_+) or (bin_134_contig587_14882_15217_+) or (bin_134_contig59_2344_3051_+) or (bin_134_contig59_3175_3513_+) or (bin_134_contig587_16402_16629_+) | -
RIBONUCLEOSIDE-DIP-REDUCTII-RXN | dCDP + an oxidized NrdH glutaredoxin-like protein + H2O <-> CDP + a reduced NrdH glutaredoxin-like protein | cytosol | - | (bin_134_contig587_15456_16211_+) or (bin_134_contig587_14882_15217_+) or (bin_134_contig59_2344_3051_+) or (bin_134_contig59_3175_3513_+) or (bin_134_contig587_16402_16629_+) | -
RXN0-722 | UDP + a reduced NrdH glutaredoxin-like protein -> dUDP + an oxidized NrdH glutaredoxin-like protein + H2O | cytosol | - | (bin_134_contig587_15456_16211_+) or (bin_134_contig587_14882_15217_+) or (bin_134_contig59_2344_3051_+) or (bin_134_contig59_3175_3513_+) or (bin_134_contig587_16402_16629_+) | -
RXN-14220: ADPase | dUDP + H2O <-> dUMP + phosphate + H+ | cytosol | - | - | -
RXN0-748 | dGDP + an oxidized NrdH glutaredoxin-like protein + H2O <-> GDP + a reduced NrdH glutaredoxin-like protein | cytosol | - | (bin_134_contig587_15456_16211_+) or (bin_134_contig587_14882_15217_+) or (bin_134_contig59_2344_3051_+) or (bin_134_contig59_3175_3513_+) or (bin_134_contig587_16402_16629_+) | -
RXN-14290 | dATP + 2 hydroxyl radical -> 2-hydroxy-dATP + H2O | cytosol | - | - | -
RXN0-6957: dATP pyrophosphohydrolase | 2-hydroxy-dATP + H2O <-> 2-hydroxy-dAMP + diphosphate + H+ | cytosol | - | bin_134_contig581_1153_1740_- | -
PYRUVATE-CARBOXYLASE-RXN: Pyruvate:carbon-dioxide ligase (ADP-forming) | pyruvate + hydrogencarbonate + ATP -> H+ + oxaloacetate + ADP + phosphate | cytosol | - | (bin_134_contig549_1286_1579_-) or (bin_134_contig549_1512_1766_-) or (bin_134_contig549_2325_2579_-) or (bin_134_contig549_1962_2243_-) | -
OXALODECARB-RXN: Oxaloacetate carboxy-lyase | oxaloacetate + H+ -> pyruvate + CO2 | cytosol | - | - | -
ACETOOHBUTSYN-RXN: 2-aceto-2-hydroxy-butyrate synthase | H+ + pyruvate + 2-oxobutanoate <-> (S)-2-aceto-2-hydroxybutanoate + CO2 | cytosol | - | (bin_134_contig680_8715_9611_-) or (bin_134_contig540_3315_4958_+) or (bin_134_contig540_4960_5169_+) | -
D-LACTATE-DEHYDROGENASE-CYTOCHROME-RXN: (R)-lactate:ferricytochrome-c 2-oxidoreductase | (R)-lactate + 2 an oxidized c-type cytochrome <-> pyruvate + 2 a reduced c-type cytochrome + 2 H+ | cytosol | - | (bin_134_contig423_575_712_+) or (bin_134_contig122_64_531_-) or (bin_134_contig435_8657_8785_-) or (bin_134_contig435_8883_9419_-) or (bin_134_contig423_221_499_+) | -
CYTOCHROME-C-PEROXIDASE-RXN: apocytochrome c peroxidase | hydrogen peroxide + 2 a reduced c-type cytochrome + 2 H+ -> 2 H2O + 2 an oxidized c-type cytochrome | cytosol | - | (bin_134_contig563_1986_2165_+) or (bin_134_contig563_1251_1955_+) or (bin_134_contig563_2165_2347_+) | -
RXN-13698: L-Alanine:2-oxoglutarate aminotransferase | 2-oxoglutarate + L-alanine <-> L-glutamate + pyruvate | cytosol | - | (bin_134_contig486_3_464_+) or (bin_134_contig486_583_1284_+) | -
RXN2DNV-43 | L-glutamate + tetrahydropteroate + ATP -> 5,6,7,8-tetrahydrofolate + phosphate + ADP + H+ | cytosol | - | (bin_134_contig668_1161_1514_-) or (bin_134_contig668_1707_1901_-) or (bin_134_contig668_670_1152_-) | -
L-GLN-FRUCT-6-P-AMINOTRANS-RXN: D-fructose-6-phosphate amidotransferase | β-D-fructofuranose 6-phosphate + L-glutamine <-> D-glucosamine 6-phosphate + L-glutamate | cytosol | - | (bin_134_contig116_5495_5788_+) or (bin_134_contig116_6034_6261_+) or (bin_134_contig116_6284_6604_+) | -
PSERTRANSAMPYR-RXN: 3-O-phospho-L-serine:2-oxoglutarate aminotransferase | 4-phosphooxy-L-threonine + 2-oxoglutarate <-> (3R)-3-hydroxy-2-oxo-4 phosphooxybutanoate + L-glutamate | cytosol | - | (bin_134_contig514_1174_1452_-) or (bin_134_contig514_544_951_-) or (bin_134_contig514_1481_1645_-) | -
RXN-13697: L-Aspartate:2-oxoglutarate aminotransferase | L-aspartate + 2-oxoglutarate <-> oxaloacetate + L-glutamate | cytosol | - | (bin_134_contig100_680_811_+) or (bin_134_contig100_373_504_+) or (bin_134_contig653_5723_6598_-) or (bin_134_contig653_5222_5614_-) or (bin_134_contig100_163_324_+) | -
RXN-11737: L-Cysteate:2-oxoglutarate aminotransferase | L-cysteate + 2-oxoglutarate <-> 3-sulfopyruvate + L-glutamate | cytosol | - | (bin_134_contig100_680_811_+) or (bin_134_contig100_373_504_+) or (bin_134_contig653_5723_6598_-) or (bin_134_contig653_5222_5614_-) or (bin_134_contig100_163_324_+) | -
RXN-6341: tetrahydrofolylpolyglutamate synthase | a (6S)-5-formyltetrahydrofolate + L-glutamate + ATP -> a (6S)-5-formyltetrahydrofolate + ADP + phosphate | cytosol | - | (bin_134_contig59_4714_5478_+) or (bin_134_contig668_670_1152_-) or (bin_134_contig59_4305_4733_+) or (bin_134_contig59_5442_5975_+) or (bin_134_contig668_1707_1901_-) or (bin_134_contig668_1161_1514_-) | -
N-ACETYLTRANSFER-RXN: Acetyl-CoA:L-glutamate N-acetyltransferase | L-glutamate + acetyl-CoA <-> H+ + N-acetyl-L-glutamate + coenzyme A | cytosol | - | (bin_134_contig548_7734_7985_+) or (bin_134_contig161_3486_3800_-) or (bin_134_contig548_7459_7590_+) or (bin_134_contig548_6758_7423_+) or (bin_134_contig548_6310_6690_+) | -
ACETYLGLUTKIN-RXN: ATP:N-acetyl-L-glutamate 5-phosphotransferase | N-acetyl-L-glutamate + ATP <-> N-acetylglutamyl-phosphate + ADP | cytosol | - | (bin_134_contig548_7734_7985_+) or (bin_134_contig548_7459_7590_+) or (bin_134_contig548_6310_6690_+) or (bin_134_contig548_6758_7423_+) | -
N-ACETYLGLUTPREDUCT-RXN: N-Acetyl-L-glutamate-5-semialdehyde:NADP+ 5-oxidoreductase | N-acetyl-L-glutamate 5-semialdehyde + NADP+ + phosphate <-> H+ + N-acetylglutamyl-phosphate + NADPH | cytosol | - | (bin_134_contig548_7734_7985_+) or (bin_134_contig548_7459_7590_+) or (bin_134_contig548_6310_6690_+) or (bin_134_contig548_6758_7423_+) | -
RXN-18433 | (R)-2-hydroxyglutarate + oxaloacetate <-> 2-oxoglutarate + (R)-malate | cytosol | - | (bin_134_contig282_2844_3173_-) or (bin_134_contig282_3247_3429_-) or (bin_134_contig282_2561_2905_-) or (bin_134_contig282_3647_4336_-) | -
RXN-14538 | 7-[(3S)-(3-amino-3-carboxypropyl)]-wyosine37 in tRNAPhe + 2-oxoglutarate + dioxygen -> 7-(2-hydroxy-3-amino-3-carboxypropyl)-wyosine37 in tRNAPhe + succinate + CO2 | cytosol | - | bin_134_contig673_4348_4875_+ | -
RXN-14539 | S-adenosyl-L-methionine + 7-(2-hydroxy-3-amino-3-carboxypropyl)-wyosine37 in tRNAPhe -> 7-[4-methoxy-(2-hydroxy-3-amino-3-carboxypropyl)]-wyosine37 in tRNAPhe + S-adenosyl-L-homocysteine | cytosol | - | (bin_134_contig673_3909_4274_+) or (bin_134_contig673_4348_4875_+) or (bin_134_contig673_2992_3879_+) | -
RXN-16891 | S-adenosyl-L-methionine + a [protein]-Nω-methyl-L-arginine <-> S-adenosyl-L-homocysteine + a [protein]-Nω,Nω-dimethyl-L-arginine + H+ | cytosol | - | - | -
RXN-16889: protein-arginine omega-N monomethyltransferase | S-adenosyl-L-methionine + a [protein]-L-arginine <-> S-adenosyl-L-homocysteine + a [protein]-Nω-methyl-L-arginine + H+ | cytosol | - | bin_134_contig341_321_602_- | -
RXN-14540 | S-adenosyl-L-methionine + 7-[4-methoxy-(2-hydroxy-3-amino-3-carboxypropyl)]-wyosine37 in tRNAPhe + CO2 -> 2-hydroxy-wybutosine37 in tRNAPhe + S-adenosyl-L-homocysteine + 2 H+ | cytosol | - | (bin_134_contig673_3909_4274_+) or (bin_134_contig673_4348_4875_+) or (bin_134_contig673_2992_3879_+) | -
RXN-18602: O-succinylhomoserine lyase (methanethiol) | O-succinyl-L-homoserine + methanethiol <-> L-methionine + succinate + H+ | cytosol | - | (bin_134_contig188_539_1582_-) or (bin_134_contig188_1975_2226_-) | -
1.8.4.13-RXN: L-methionine:thioredoxin-disulfide S-oxidoreductase | L-methionine + an oxidized thioredoxin + H2O <-> L-methionine-(S)-S-oxide + a reduced thioredoxin | cytosol | - | (bin_134_contig52_6303_6743_-) or (bin_134_contig52_5595_5960_-) | -
RXN-8668: MsrA | a [protein]-L-methionine + an oxidized thioredoxin + H2O <-> a protein-L-methionine-(S)-S-oxide + a reduced thioredoxin | cytosol | - | (bin_134_contig52_6303_6743_-) or (bin_134_contig52_5595_5960_-) | -
1.8.4.14-RXN: FRMsr | L-methionine + an oxidized thioredoxin + H2O <-> L-methionine-(R)-S-oxide + a reduced thioredoxin | cytosol | - | bin_134_contig400_3116_3631_+ | -
RXN-22620: peroxiredoxin | a reduced thioredoxin + hydrogen peroxide -> an oxidized thioredoxin + 2 H2O | cytosol | - | (bin_134_contig580_2702_3253_-) or (bin_134_contig422_202_951_+) or (bin_134_contig111_2_286_+) or (bin_134_contig28_2501_2662_-) | -
1.11.1.15-RXN: peroxiredoxin | a reduced thioredoxin + an organic hydroperoxide -> an oxidized thioredoxin + H2O + an alcohol | cytosol | - | (bin_134_contig580_2702_3253_-) or (bin_134_contig422_202_951_+) or (bin_134_contig111_2_286_+) or (bin_134_contig28_2501_2662_-) | -
RXN-22617: peroxiredoxin | a reduced thioredoxin + an organic hydroperoxide -> an oxidized thioredoxin + H2O + an alcohol | cytosol | - | (bin_134_contig580_2702_3253_-) or (bin_134_contig422_202_951_+) or (bin_134_contig111_2_286_+) or (bin_134_contig28_2501_2662_-) | -
RXN0-267: thioredoxin peroxidase | a reduced thioredoxin + hydrogen peroxide -> an oxidized thioredoxin + 2 H2O | cytosol | - | (bin_134_contig580_2702_3253_-) or (bin_134_contig422_202_951_+) or (bin_134_contig111_2_286_+) or (bin_134_contig28_2501_2662_-) | -
RXN-22616 | a [1-Cys-peroxiredoxin]-S-hydroxy-L-cysteine + a reduced thioredoxin -> a [1-Cys-peroxiredoxin]-L-cysteine + an oxidized thioredoxin + H2O | cytosol | - | - | -
RXN-22618 | hydrogen peroxide + a [1-Cys-peroxiredoxin]-L-cysteine -> a [1-Cys-peroxiredoxin]-S-hydroxy-L-cysteine + H2O | cytosol | - | - | -
RXN-20695 | a [1-Cys-peroxiredoxin]-S-hydroxy-L-cysteine + a [glutathione-S-transferase]-(glutathion-S-yl)-L-cysteine + a reduced two electron carrier -> a [1-Cys-peroxiredoxin]-(glutathion-S-yl)-L-cysteine + a [glutathione-S-transferase]-L-cysteine + H2O + an oxidized electron carrier | cytosol | - | - | -
RXN-20696 | a [1-Cys-peroxiredoxin]-(glutathion-S-yl)-L-cysteine + glutathione -> a [1-Cys-peroxiredoxin]-L-cysteine + glutathione disulfide | cytosol | - | - | -
RXN-20694 | an organic hydroperoxide + a [1-Cys-peroxiredoxin]-L-cysteine -> a [1-Cys-peroxiredoxin]-S-hydroxy-L-cysteine + an alcohol | cytosol | - | - | -
RXN-15348 | S-sulfanylglutathione + glutathione <-> hydrogen sulfide + glutathione disulfide | cytosol | - | - | -
ACSERLY-RXN: O3-Acetyl-L-serine acetate-lyase (adding hydrogen sulfide) | O-acetyl-L-serine + hydrogen sulfide <-> L-cysteine + acetate + H+ | cytosol | - | (bin_134_contig152_14832_15575_-) or (bin_134_contig152_14426_14815_-) | -
ACETYLORNDEACET-RXN: N2-Acetyl-L-ornithine amidohydrolase | N-acetyl-L-ornithine + H2O <-> L-ornithine + acetate | cytosol | - | (bin_134_contig680_2636_3007_+) or (bin_134_contig680_1883_2320_+) or (bin_134_contig680_2403_2651_+) | -
RXN-7933: N-acetyl-L-citrulline amidohydrolase | N-acetyl-L-citrulline + H2O <-> L-citrulline + acetate | cytosol | - | (bin_134_contig680_2636_3007_+) or (bin_134_contig680_1883_2320_+) or (bin_134_contig680_2403_2651_+) | -
3.5.1.80-RXN: N-Acetyl-D-galactosamine 6-phosphate amidohydrolase | H2O + N-acetyl-D-galactosamine 6-phosphate <-> D-galactosamine 6-phosphate + acetate | cytosol | - | bin_134_contig596_2896_3816_+ | -
RXN-22319 | acetic acid <-> acetate + H+ | cytosol | - | - | -
ARGSUCCINSYN-RXN: L-Citrulline:L-aspartate ligase (AMP-forming) | L-aspartate + L-citrulline + ATP -> H+ + L-arginino-succinate + diphosphate + AMP | cytosol | - | bin_134_contig244_3431_4678_- | -
ARGSUCCINLYA-RXN: N-(L-Argininosuccinate) arginie-lyase | L-arginino-succinate <-> L-arginine + fumarate | cytosol | - | (bin_134_contig296_5496_5651_+) or (bin_134_contig296_4393_5481_+) | -
RXN-22 | canavaninosuccinate <-> L-canavanine + fumarate | cytosol | - | (bin_134_contig296_5496_5651_+) or (bin_134_contig296_4393_5481_+) | -
RXN0-5245 | fumarate + 2 H+ + 2 e- -> succinate | cytosol | - | - | -
O-SUCCHOMOSERLYASE-RXN: 4-O-succinyl-L-homoserine:L-cysteine S-(3-amino-3-carboxypropyl)transferase | O-succinyl-L-homoserine + L-cysteine <-> L-cystathionine + succinate + H+ | cytosol | - | (bin_134_contig188_539_1582_-) or (bin_134_contig188_1975_2226_-) | -
RXN-9384: O-Succinyl-L-homoserine succinate-lyase (adding cysteine) | O-succinyl-L-homoserine + hydrogen sulfide <-> H+ + L-homocysteine + succinate | cytosol | - | (bin_134_contig188_539_1582_-) or (bin_134_contig188_1975_2226_-) | -
RXN-21538 | methylcob(III)alamin-[methionine synthase] + L-homocysteine -> cob(I)alamin-[methionine synthase] + L-methionine + H+ | cytosol | - | - | -
RXN0-6948 | L-methionine + acetyl-CoA -> N-acetyl-L-methionine + coenzyme A + H+ | cytosol | - | (bin_134_contig548_7734_7985_+) or (bin_134_contig161_3486_3800_-) or (bin_134_contig548_7459_7590_+) or (bin_134_contig548_6758_7423_+) or (bin_134_contig548_6310_6690_+) | -
RXN0-7187 | L-methionine + hydrogen peroxide -> L-methionine-(S)-S-oxide + H2O | cytosol | - | - | -
RXN0-6721: L-methionine S-oxide reductase (H2O2) | L-methionine + hydrogen peroxide -> L-methionine S-oxide + H2O | cytosol | - | - | -
RXN0-7188 | L-methionine + hydrogen peroxide -> L-methionine-(R)-S-oxide + H2O | cytosol | - | - | -
RXN-21539 | a 5-methyltetrahydrofolate + cob(I)alamin-[methionine synthase] + H+ -> a tetrahydrofolate + methylcob(III)alamin-[methionine synthase] | cytosol | - | - | -
RXN-2881: formaldehyde thf binding | formaldehyde + a tetrahydrofolate -> a 5,10-methylenetetrahydrofolate + H2O | cytosol | - | - | -
RIBOSYLHOMOCYSTEINASE-RXN: S-(5-deoxy-D-ribos-5-yl)-L-homocysteine homocysteine-lyase | S-ribosyl-L-homocysteine <-> L-homocysteine + autoinducer 2 | cytosol | - | bin_134_contig175_1093_1410_+ | -
RXN-10016 | autoinducer 2 -> (2S,4S)-2-methyl-2,4-dihydroxydihydrofuran-3-one | cytosol | - | - | -
RXN-10018 | (2S,4S)-2-methyl-2,4-dihydroxydihydrofuran-3-one + H2O -> (2S,4S)-2-methyl-2,3,3,4-tetrahydroxytetrahydrofuran | cytosol | - | - | -
RXN-10015 | autoinducer 2 -> (2R,4S)-2-methyl-2,4-dihydroxydihydrofuran-3-one | cytosol | - | - | -
RXN-10017 | (2R,4S)-2-methyl-2,4-dihydroxydihydrofuran-3-one + H2O -> (2R,4S)-2-methyl-2,3,3,4-tetrahydroxytetrahydrofuran | cytosol | - | - | -
RXN-22606 | L-cysteine + fumarate -> S-(2-succinyl)-L-cysteine | cytosol | - | - | -
RXN-22643 | glutathione + fumarate -> S-(2-succinyl)-glutathione | cytosol | - | - | -
RXN-16637: aminoacyl-tRNA hydrolase | an L-cysteinyl-[tRNACys] + H2O <-> L-cysteine + a tRNACys + H+ | cytosol | - | bin_134_contig206_239_964_+ | -
CYSPH-RXN | L-cysteine + O-phospho-L-homoserine -> L-cystathionine + phosphate | cytosol | - | (bin_134_contig188_539_1582_-) or (bin_134_contig188_1975_2226_-) | -
P-PANTOCYSLIG-RXN: phosphopantothenate--cysteine ligase | (R)-4'-phosphopantothenate + L-cysteine + CTP -> (R)-4'-phosphopantothenoyl-L-cysteine + diphosphate + CMP + H+ | cytosol | - | bin_134_contig7_3_926_- | -
RXN-22915 | (R)-4'-phosphopantothenoyl-cytidylate + L-cysteine -> (R)-4'-phosphopantothenoyl-L-cysteine + CMP + 2 H+ | cytosol | - | - | -
RXN-10851 | 2 S-sulfanylglutathione + a reduced two electron carrier <-> bisorganyltrisulfane + hydrogen sulfide + an oxidized electron carrier | cytosol | - | - | -
RXN-20697 | a [glutathione-S-transferase]-L-cysteine + glutathione + an oxidized electron carrier -> a [glutathione-S-transferase]-(glutathion-S-yl)-L-cysteine + a reduced two electron carrier | cytosol | - | - | -
RXN-6081 | (S)-2-acetolactate + an oxidized electron carrier + H+ -> diacetyl + CO2 + a reduced two electron carrier | cytosol | - | - | -
RXN-22286 | hydrosulfide + H+ <-> hydrogen sulfide | cytosol | - | - | -
RXN0-5468 | a reduced thioredoxin + a [2-Cys peroxiredoxin] with a disulfide bond -> an oxidized thioredoxin + a [2-Cys peroxiredoxin] with reduced L-cysteine residues | cytosol | - | - | -
RXN-19953 | a [2-Cys peroxiredoxin] with reduced L-cysteine residues + an organic hydroperoxide -> a [2-Cys peroxiredoxin] with hydroxylated L-cysteine + an alcohol | cytosol | - | - | -
RXN-19954 | a [2-Cys peroxiredoxin] with hydroxylated L-cysteine -> a [2-Cys peroxiredoxin] with a disulfide bond + H2O | cytosol | - | - | -
RXN-20688 | a reduced glutaredoxin + a [2-Cys peroxiredoxin] with a disulfide bond -> an oxidized glutaredoxin + a [2-Cys peroxiredoxin] with reduced L-cysteine residues | cytosol | - | - | -
PRODISULFREDUCT-A-RXN: glutaredoxin reductase (glutathione) | 2 glutathione + an oxidized glutaredoxin -> glutathione disulfide + a reduced glutaredoxin | cytosol | - | - | -
RXN-20687 | a reduced glutaredoxin + an organic hydroperoxide -> an oxidized glutaredoxin + H2O + an alcohol | cytosol | - | (bin_134_contig580_2702_3253_-) or (bin_134_contig111_2_286_+) or (bin_134_contig422_202_951_+) | -
RXN-22619 | a [2-Cys peroxiredoxin] with reduced L-cysteine residues + hydrogen peroxide -> a [2-Cys peroxiredoxin] with hydroxylated L-cysteine + H2O | cytosol | - | - | -
RXN-20692 | a [2-Cys peroxiredoxin] with a disulfide bond + a reduced -> a [2-Cys peroxiredoxin] with reduced L-cysteine residues + an oxidized | cytosol | - | - | -
RXN-20689 | a [lipoyl-carrier protein]-N6-[(R)-dihydrolipoyl]-L-lysine + a [2-Cys peroxiredoxin] with a disulfide bond -> a [lipoyl-carrier protein]-N6-[(R)-lipoyl]-L-lysine + a [2-Cys peroxiredoxin] with reduced L-cysteine residues | cytosol | - | - | -
1.8.4.12-RXN: MsrB | a protein-L-methionine-(R)-S-oxide + a reduced thioredoxin -> a [protein]-L-methionine + an oxidized thioredoxin + H2O | cytosol | - | bin_134_contig46_12377_12883_- | -
UDPREDUCT-RXN | UDP + a reduced thioredoxin -> dUDP + an oxidized thioredoxin + H2O | cytosol | - | (bin_134_contig587_15456_16211_+) or (bin_134_contig587_14882_15217_+) or (bin_134_contig59_2344_3051_+) or (bin_134_contig59_3175_3513_+) or (bin_134_contig587_16402_16629_+) | -
RIBONUCLEOSIDE-DIP-REDUCTI-RXN: ADPREDUCT-RXN | a ribonucleoside diphosphate + a reduced thioredoxin -> a 2'-deoxyribonucleoside 5'-diphosphate + an oxidized thioredoxin + H2O | cytosol | - | (bin_134_contig587_15456_16211_+) or (bin_134_contig587_14882_15217_+) or (bin_134_contig59_2344_3051_+) or (bin_134_contig59_3175_3513_+) or (bin_134_contig587_16402_16629_+) | -
RXN-8642: Oxalosuccinate:NADP+ oxidoreductase (decarboxylating) | oxalosuccinate + H+ <-> 2-oxoglutarate + CO2 | cytosol | - | - | -
GLUTAMATESYN-RXN: L-Glutamate:NADP+ oxidoreductase (transaminating) | L-glutamine + 2-oxoglutarate + NADPH + H+ -> 2 L-glutamate + NADP+ | cytosol | - | bin_134_contig327_3769_4638_- | -
RXN-18432 | (R)-2-hydroxyglutarate + pyruvate <-> 2-oxoglutarate + (R)-lactate | cytosol | - | (bin_134_contig282_2844_3173_-) or (bin_134_contig282_3247_3429_-) or (bin_134_contig282_2561_2905_-) or (bin_134_contig282_3647_4336_-) | -
RXN-13186: [histone-H3]-lysine-36 demethylase | a [histone H3] N6,N6-dimethyl-L-lysine-36 + 2 2-oxoglutarate + 2 dioxygen -> a [histone H3]-L-lysine-36 + 2 succinate + 2 formaldehyde + 2 CO2 | cytosol | - | (bin_134_contig273_5256_6170_-) or (bin_134_contig273_6205_6396_-) | -
RXN-2961: S-(hydroxymethyl)glutathione synthase | formaldehyde + glutathione -> S-(hydroxymethyl)glutathione | cytosol | - | - | -
RXN-20619 | 3 S-adenosyl-L-methionine + a [histone H3]-L-lysine-36 -> 3 S-adenosyl-L-homocysteine + a [histone H3] N6,N6,N6-trimethyl-L-lysine-36 + 3 H+ | cytosol | - | (bin_134_contig446_1348_1602_+) or (bin_134_contig446_2176_2538_+) or (bin_134_contig670_2_304_-) or (bin_134_contig502_1652_2449_-) or (bin_134_contig496_372_608_-) or (bin_134_contig496_1_183_-) or (bin_134_contig670_318_821_-) or (bin_134_contig266_1140_1409_-) or (bin_134_contig502_391_1671_-) or (bin_134_contig266_1484_1750_-) or (bin_134_contig502_2_274_-) or (bin_134_contig446_344_673_+) or (bin_134_contig266_2190_2438_-) or (bin_134_contig446_1750_1938_+) or (bin_134_contig266_1768_2064_-) | -
RXN-20601 | S-adenosyl-L-methionine + a [histone H3]-L-lysine-36 -> S-adenosyl-L-homocysteine + a [histone H3] N6-methyl-L-lysine-36 + H+ | cytosol | - | - | -
RXN-20637 | a [histone H3] N6-methyl-L-lysine-36 + 2-oxoglutarate + dioxygen -> a [histone H3]-L-lysine-36 + formaldehyde + succinate + CO2 | cytosol | - | - | -
RXN-20607 | S-adenosyl-L-methionine + a [histone H3] N6-methyl-L-lysine-36 -> S-adenosyl-L-homocysteine + a [histone H3] N6,N6-dimethyl-L-lysine-36 + H+ | cytosol | - | - | -
RXN-20631 | a [histone H3] N6,N6-dimethyl-L-lysine-36 + 2-oxoglutarate + dioxygen -> a [histone H3] N6-methyl-L-lysine-36 + formaldehyde + succinate + CO2 | cytosol | - | - | -
RXN-20613 | S-adenosyl-L-methionine + a [histone H3] N6,N6-dimethyl-L-lysine-36 -> S-adenosyl-L-homocysteine + a [histone H3] N6,N6,N6-trimethyl-L-lysine-36 + H+ | cytosol | - | - | -
2OXOGLUTDECARB-RXN: 2-ketoglutarate dehydrogenase | 2-oxoglutarate + a [2-oxoglutarate dehydrogenase E2 protein] N6-lipoyl-L-lysine + H+ <-> a [2-oxoglutarate dehydrogenase E2 protein] N6-S-succinyldihydrolipoyl-L-lysine + CO2 | cytosol | - | bin_134_contig457_3140_3694_- | -
RXN0-1147: dihydrolipoamide S-succinyltransferase | succinyl-CoA + a [2-oxoglutarate dehydrogenase E2 protein] N6-dihydrolipoyl-L-lysine <-> coenzyme A + a [2-oxoglutarate dehydrogenase E2 protein] N6-S-succinyldihydrolipoyl-L-lysine | cytosol | - | - | -
RXN0-299: Taurine, 2-oxoglutarate:O2 oxidoreductase (sulfite-forming) | taurine + 2-oxoglutarate + dioxygen -> H+ + sulfite + 2-aminoacetaldehyde + succinate + CO2 | cytosol | - | (bin_134_contig554_5039_5308_+) or (bin_134_contig625_2579_2830_-) or (bin_134_contig625_1872_2135_-) or (bin_134_contig47_2601_2903_-) or (bin_134_contig554_5235_5777_+) or (bin_134_contig625_599_1003_-) or (bin_134_contig47_1660_2559_-) | -
SULFITE-REDUCTASE-FERREDOXIN-RXN: sulfite reductase (ferredoxin) | sulfite + 6 a reduced ferredoxin [iron-sulfur] cluster + 8 H+ -> hydrogen sulfide + 6 an oxidized ferredoxin [iron-sulfur] cluster + 3 H2O | cytosol | - | (bin_134_contig108_405_686_+) or (bin_134_contig108_2564_2707_+) or (bin_134_contig108_1090_1362_+) or (bin_134_contig108_2365_2526_+) or (bin_134_contig108_1379_1858_+) or (bin_134_contig108_44_286_+) or (bin_134_contig108_737_1000_+) or (bin_134_contig108_2205_2363_+) | -
SULFITE-REDUCT-RXN: hydrogen-sulfide:NADP+ oxidoreductase | sulfite + 3 NADPH + 5 H+ -> hydrogen sulfide + 3 NADP+ + 3 H2O | cytosol | - | (bin_134_contig179_3911_5038_-) or (bin_134_contig108_405_686_+) or (bin_134_contig108_2564_2707_+) or (bin_134_contig179_133_639_-) or (bin_134_contig108_1090_1362_+) or (bin_134_contig108_2365_2526_+) or (bin_134_contig179_3426_3914_-) or (bin_134_contig108_44_286_+) or (bin_134_contig108_1379_1858_+) or (bin_134_contig179_1999_3420_-) or (bin_134_contig108_737_1000_+) or (bin_134_contig108_2205_2363_+) or (bin_134_contig179_690_905_-) | -
RXN-19040: thiosulfate sulfurtransferase | S-sulfanylglutathione + sulfite + H+ <-> glutathione + thiosulfate | cytosol | - | bin_134_contig164_159_350_+ | -
RXN-20693 | 2 glutathione + an organic hydroperoxide -> glutathione disulfide + H2O + an alcohol | cytosol | - | (bin_134_contig580_2702_3253_-) or (bin_134_contig111_2_286_+) or (bin_134_contig422_202_951_+) | -
RXN-19611: glutathione transferase | glutathione + 2,2-dichloroacetate -> S-(2-chlorocarboxymethyl)-glutathione + chloride + H+ | cytosol | - | (bin_134_contig49_814_978_+) or (bin_134_contig70_87_1151_+) or (bin_134_contig49_1475_1717_+) or (bin_134_contig49_1125_1340_+) or (bin_134_contig46_10445_10777_-) or (bin_134_contig496_5642_5914_+) | -
3.6.3.11-RXN: chloride transmembrane transporter | chloride [cytosol] + H2O [cytosol] + ATP [cytosol] -> chloride [extracellular] + phosphate [cytosol] + ADP [cytosol] + H+ [cytosol] | several | - | (bin_134_contig55_769_1332_-) or (bin_134_contig33_5782_6675_-) or (bin_134_contig55_351_560_-) or (bin_134_contig676_2_814_+) or (bin_134_contig599_3745_4284_+) or (bin_134_contig646_100_324_-) or (bin_134_contig23_5679_6008_-) or (bin_134_contig646_353_1498_-) or (bin_134_contig646_1506_1913_-) or (bin_134_contig33_6880_8220_-) or (bin_134_contig55_59_340_-) or (bin_134_contig23_6368_6745_-) | -
RXN-19612 | S-(2-chlorocarboxymethyl)-glutathione + H2O -> glyoxylate + glutathione + chloride + H+ | cytosol | - | - | -
RXN-21019 | arsenous acid + 3 glutathione -> arsenic triglutathione + 3 H2O | cytosol | - | - | -
GLYOXYLATE-REDUCTASE-NADP+-RXN: glyoxylate reductase (NADP+) | glyoxylate + NADPH + H+ -> glycolate + NADP+ | cytosol | - | bin_134_contig171_7745_8827_- | -
RXN-8315 | H+ + sulfite <-> hydrogensulfite | cytosol | - | - | -
RXN0-7280: oxidative DNA demethylase | 1-methyl-dATP + 2-oxoglutarate + dioxygen -> dATP + formaldehyde + succinate + CO2 | cytosol | - | bin_134_contig340_2043_3941_+ | -
RXN-18739: oxidative DNA demethylase | 1-methyl-dAMP + 2-oxoglutarate + dioxygen -> dAMP + formaldehyde + succinate + CO2 | cytosol | - | bin_134_contig340_2043_3941_+ | -
RXN0-984: oxidative DNA demethylase | N1-methyladenine + dioxygen + 2-oxoglutarate -> adenine + CO2 + formaldehyde + succinate | cytosol | - | bin_134_contig340_2043_3941_+ | -
RXN-15139 | adenine + 2 hydroxyl radical -> isoguanine + H2O | cytosol | - | - | -
RXN-12353: oxidative DNA demethylase | a methylated nucleobase within DNA + dioxygen + 2-oxoglutarate -> a nucleobase within DNA + CO2 + formaldehyde + succinate | cytosol | - | bin_134_contig340_2043_3941_+ | -
RXN-18737: oxidative DNA demethylase | an N1-methyladenine in DNA + 2-oxoglutarate + dioxygen -> an adenine in DNA + CO2 + formaldehyde + succinate | cytosol | - | bin_134_contig340_2043_3941_+ | -
2.1.1.72-RXN: modification methylase | S-adenosyl-L-methionine + an adenine in DNA -> S-adenosyl-L-homocysteine + an N6-methyladenine in DNA + H+ | cytosol | - | (bin_134_contig315_1908_2387_+) or (bin_134_contig315_2439_2903_+) | -
RXN0-986: oxidative DNA demethylase | an N1-ethyladenine in DNA + 2-oxoglutarate + dioxygen -> an adenine in DNA + acetaldehyde + succinate + CO2 | cytosol | - | bin_134_contig340_2043_3941_+ | -
LTAA-RXN: L-Allothreonine acetaldehyde-lyase | L-allo-threonine <-> glycine + acetaldehyde | cytosol | - | bin_134_contig592_2098_3120_- | -
DEOXYRIBOSE-P-ALD-RXN: 2-deoxy-D-ribose-5-phosphate acetaldehyde-lyase | 2-deoxy-D-ribose 5-phosphate <-> D-glyceraldehyde 3-phosphate + acetaldehyde | cytosol | - | bin_134_contig499_5639_6514_+ | -
TRIOKINASE-RXN: ATP:D-glyceraldehyde 3-phosphotransferase | D-glyceraldehyde + ATP <-> H+ + D-glyceraldehyde 3-phosphate + ADP | cytosol | - | bin_134_contig389_1073_2863_+ | -
1TRANSKETO-RXN: Sedoheptulose-7-phosphate:D-glyceraldehyde-3-phosphate | D-sedoheptulose 7-phosphate + D-glyceraldehyde 3-phosphate <-> D-ribose 5-phosphate + D-xylulose 5-phosphate | cytosol | - | bin_134_contig298_3_260_+ | -
RIB5PISOM-RXN: D-Ribose-5-phosphate ketol-isomerase | D-ribose 5-phosphate <-> D-ribulose 5-phosphate | cytosol | - | bin_134_contig168_2581_3357_- | -
DIOHBUTANONEPSYN-RXN: 3,4-Dihydroxy-2-butanone 4-phosphate synthase | D-ribulose 5-phosphate <-> H+ + formate + 1-deoxy-L-glycero-tetrulose 4-phosphate | cytosol | - | (bin_134_contig403_4516_4926_-) or (bin_134_contig403_5695_5856_-) or (bin_134_contig403_5858_6337_-) | -
RXN-12590: pyridoxal 5′-phosphate synthase (glutamine hydrolyzing) | D-ribose 5-phosphate + D-glyceraldehyde 3-phosphate + ammonia -> pyridoxal 5'-phosphate + 4 H2O + phosphate | cytosol | - | - | -
2TRANSKETO-RXN: D-Fructose 6-phosphate:D-glyceraldehyde-3-phosphate glycolaldehyde transferase | D-erythrose 4-phosphate + D-xylulose 5-phosphate <-> β-D-fructofuranose 6-phosphate + D-glyceraldehyde 3-phosphate | cytosol | - | bin_134_contig298_3_260_+ | -
RXN-14812 | keto-D-fructose 6-phosphate <-> β-D-fructofuranose 6-phosphate | cytosol | - | - | -
RXN0-6563: 4-hydroxy-L-threonine aldolase | 4-hydroxy-L-threonine <-> glycine + glycolaldehyde | cytosol | - | bin_134_contig592_2098_3120_- | -
1.4.3.19-RXN: Aminoacetic acid:oxygen oxidoreductase (deaminating) | glycine + H2O + dioxygen -> glyoxylate + ammonium + hydrogen peroxide | cytosol | - | (bin_134_contig16_2702_2884_+) or (bin_134_contig183_5379_6374_+) or (bin_134_contig402_1367_2491_-) or (bin_134_contig16_3113_3307_+) or (bin_134_contig16_3333_3587_+) | -
RXN-12614: glycine oxidase | glycine + dioxygen -> 2-iminoacetate + hydrogen peroxide + H+ | cytosol | - | - | -
RXN-13329 | H+ + 2-iminoacetate + H2O -> glyoxylate + ammonium | cytosol | - | - | -
RXN-20407 | glycine + γ-L-glutamyl-D-alanine + ATP -> norophthalmate + ADP + phosphate + H+ | cytosol | - | (bin_134_contig55_3243_3962_-) or (bin_134_contig55_2758_3162_-) | -
RXN-18738: oxidative DNA demethylase | an N3-methylcytosine in DNA + 2-oxoglutarate + dioxygen -> a cytosine in DNA + CO2 + formaldehyde + succinate + H+ | cytosol | - | bin_134_contig340_2043_3941_+ | -
RXN-22577: single-stranded DNA(cytosine) aminohydrolase | a cytosine in DNA + H2O -> a uracil in DNA + ammonia | cytosol | - | - | -
RXN-22604 | (R)-lactate + H+ <-> (R)-lactic acid | cytosol | - | - | -
RXN-22603: LacR | (R)-lactic acid <-> (S)-lactic acid | cytosol | - | - | -
4.1.1.32-RXN: phosphoenolpyruvate carboxykinase | oxaloacetate + GTP <-> CO2 + phosphoenolpyruvate + GDP | cytosol | - | (bin_134_contig134_1705_1947_-) or (bin_134_contig134_2004_3248_-) | -
RXN-14207 | phosphoenolpyruvate + dGDP + H+ -> pyruvate + dGTP | cytosol | - | bin_134_contig17_600_2114_+ | -
RXN-14208 | dGTP + 2 H2O -> dGMP + 2 phosphate + 2 H+ | cytosol | - | (bin_134_contig288_3_425_+) or (bin_134_contig627_2335_2763_+) | -
RXN-14218: nucleoside-diphosphatase (dGDP) | dGDP + H2O <-> dGMP + phosphate + H+ | cytosol | - | - | -
RXN-14217: nucleoside-triphosphatase (dGTP) | dGTP + H2O -> dGDP + phosphate + H+ | cytosol | - | - | -
ALANINE--OXO-ACID-AMINOTRANSFERASE-RXN: alanine-oxo-acid transaminase | L-alanine + a 2-oxo carboxylate <-> pyruvate + an L-amino acid | cytosol | - | (bin_134_contig486_583_1284_+) or (bin_134_contig486_3_464_+) | -
RXN0-1134 | pyruvate + a [pyruvate dehydrogenase E2 protein] N6-lipoyl-L-lysine + H+ -> a [pyruvate dehydrogenase E2 protein] N6-S-acetyldihydrolipoyl-L-lysine + CO2 | cytosol | - | (bin_134_contig681_5479_6594_-) or (bin_134_contig591_2506_3249_+) or (bin_134_contig591_2091_2312_+) | -
RXN-12583: pyruvate:thiamin diphosphate acetaldehydetransferase (decarboxylating) | H+ + pyruvate + thiamine diphosphate -> 2-(α-hydroxyethyl)thiamine diphosphate + CO2 | cytosol | - | - | -
RXN-12508: 2-(α-hydroxyethyl)-TPP:[dihydrolipoyllysine-residue acetyltransferase]-lipoyllysine acetyltransferase | 2-(α-hydroxyethyl)thiamine diphosphate + a [pyruvate dehydrogenase E2 protein] N6-lipoyl-L-lysine -> a [pyruvate dehydrogenase E2 protein] N6-S-acetyldihydrolipoyl-L-lysine + thiamine diphosphate | cytosol | - | - | -
RXN-14117 | phosphoenolpyruvate + GDP + H+ -> pyruvate + GTP | cytosol | - | bin_134_contig17_600_2114_+ | -
PEPCARBOXYKIN-RXN: ATP:oxaloacetate carboxy-lyase (transphosphorylating) | oxaloacetate + ATP <-> CO2 + phosphoenolpyruvate + ADP | cytosol | - | (bin_134_contig134_1705_1947_-) or (bin_134_contig134_2004_3248_-) | -
AMP-DEAMINASE-RXN: AMP aminohydrolase | H+ + AMP + H2O <-> IMP + ammonium | cytosol | - | bin_134_contig325_3485_3910_- | -
RXN-20531 | a 1-acyl-2-arachidonoyl-phosphatidylcholine + H2O -> a 1-acyl-2-arachidonoyl-sn-glycerol 3-phosphate + choline + H+ | cytosol | - | (bin_134_contig12_6791_7498_+) or (bin_134_contig312_11489_12727_-) or (bin_134_contig434_4733_5128_-) or (bin_134_contig312_10962_11468_-) or (bin_134_contig434_5831_6277_-) or (bin_134_contig434_5233_5493_-) or (bin_134_contig312_10570_10965_-) | -
RXN-20535: phosphatidate phosphatase | a 1-acyl-2-arachidonoyl-sn-glycerol 3-phosphate + H2O -> an 1-acyl-2-arachidonoyl-sn-glycerol + phosphate | cytosol | - | (bin_134_contig430_6939_7199_-) or (bin_134_contig430_5783_6001_-) | -
RXN-20524 | CTP + a 1-acyl-2-arachidonoyl-sn-glycerol 3-phosphate + H+ -> a CDP-1-acyl-2-arachidonoyl-glycerol + diphosphate | cytosol | - | (bin_134_contig152_3833_3961_+) or (bin_134_contig152_4018_4533_+) or (bin_134_contig152_3210_3740_+) | -
RXN-10638: phosphatidylcholine-serine O-phosphatidyltransferase | a phosphatidylcholine + L-serine <-> a phosphatidylserine + choline | cytosol | - | (bin_134_contig113_4300_4848_+) or (bin_134_contig113_4978_5142_+) | -
INORGPYROPHOSPHAT-RXN: Pyrophosphate phosphohydrolase | H2O + diphosphate -> H+ + 2 phosphate | cytosol | - | bin_134_contig324_3_389_+ | -
RXN-14129 | H+ + 5-fluorocytosine + H2O <-> 5-fluorouracil + ammonium | cytosol | - | (bin_134_contig212_2848_3450_+) or (bin_134_contig212_2522_2722_+) or (bin_134_contig309_3686_3889_-) | -
RXN-14197: 5-Methylcytosine aminohydrolase | 5-methylcytosine + H2O + H+ <-> thymine + ammonium | cytosol | - | (bin_134_contig212_2848_3450_+) or (bin_134_contig212_2522_2722_+) or (bin_134_contig309_3686_3889_-) | -
RIBOFLAVINSYNREDUC-RXN: 5-amino-6-(5-phosphoribosylamino)uracil reductase | 5-amino-6-(5-phospho-D-ribosylamino)uracil + NADPH + H+ -> 5-amino-6-(5-phospho-D-ribitylamino)uracil + NADP+ | cytosol | - | (bin_134_contig547_4533_5003_-) or (bin_134_contig547_4300_4545_-) | -